AGORA2 Alistipes indistinctus ERR2221377: Plant polysaccharide degradation
Organism: Alistipes indistinctus ERR2221377
4 reactions and 3 genes.

reaction | equation | compartment | EC | gene rule | PMID
GALS3: a-galactosidase (melibiose) | Water + Melibiose -> D-Galactose + D-glucose | cytosol | 3.2.1.22 | ERR2221377.contigs.RAST.CDS.109 or ERR2221377.contigs.RAST.CDS.1921 or ERR2221377.contigs.RAST.CDS.1002 | -
STYSGH: a-galactosidase (stachyose) | Water + Stachyose <-> D-Galactose + Raffinose | cytosol | 3.2.1.22 | ERR2221377.contigs.RAST.CDS.1002 or ERR2221377.contigs.RAST.CDS.1921 or ERR2221377.contigs.RAST.CDS.109 | -
RAFGH: Raffinose galactohydrolase | Water + Raffinose -> D-Galactose + Sucrose | cytosol | 3.2.1.22 | ERR2221377.contigs.RAST.CDS.1921 or ERR2221377.contigs.RAST.CDS.1002 or ERR2221377.contigs.RAST.CDS.109 | -
SUCR: sucrose hydrolyzing enzyme | Water + Sucrose -> D-Fructose + D-glucose | cytosol | 3.2.1.26 | - | -

Genes: ERR2221377.contigs.RAST.CDS.109, ERR2221377.contigs.RAST.CDS.1921, ERR2221377.contigs.RAST.CDS.1002